A KEGG organism pathway
Organism: Arthrobacter sp. 'calajunan' LS16 (Prokaryotes > Bacteria > Actinomycetota > Arthrobacter)
Genes are placed on KEGG's reference pathway by orthology. The organism may not use every step.
Only part of this genome's gene assignments is listed here.

Reaction sequence 1
(1) L-Aspartate => 4-Phospho-L-aspartate. ATP + L-Aspartate <=> ADP + 4-Phospho-L-aspartate (R00480, EC 2.7.2.4). Catalysed by aspartate kinase: AFL94_01550.
(2) 4-Phospho-L-aspartate => L-Aspartate 4-semialdehyde. L-Aspartate 4-semialdehyde + Orthophosphate + NADP+ <=> 4-Phospho-L-aspartate + NADPH + H+ (R02291, EC 1.2.1.11). Catalysed by aspartate-semialdehyde dehydrogenase: AFL94_12290.
(3) L-Aspartate 4-semialdehyde => (2S,4S)-4-Hydroxy-2,3,4,5-tetrahydrodipicolinate. L-Aspartate 4-semialdehyde + Pyruvate <=> (2S,4S)-4-Hydroxy-2,3,4,5-tetrahydrodipicolinate + H2O (R10147, EC 4.3.3.7). Catalysed by 4-hydroxy-tetrahydrodipicolinate synthase: AFL94_05150, AFL94_16250.
(4) (2S,4S)-4-Hydroxy-2,3,4,5-tetrahydrodipicolinate => 2,3,4,5-Tetrahydrodipicolinate. 2,3,4,5-Tetrahydrodipicolinate + NAD+ + H2O <=> (2S,4S)-4-Hydroxy-2,3,4,5-tetrahydrodipicolinate + NADH + H+ (R04198, EC 1.17.1.8). Catalysed by 4-hydroxy-tetrahydrodipicolinate reductase: AFL94_05135. Alternatively: 2,3,4,5-Tetrahydrodipicolinate + NADP+ + H2O <=> (2S,4S)-4-Hydroxy-2,3,4,5-tetrahydrodipicolinate + NADPH + H+ (R04199, EC 1.17.1.8). Catalysed by 4-hydroxy-tetrahydrodipicolinate reductase: AFL94_05135.
(5) 2,3,4,5-Tetrahydrodipicolinate => N-Succinyl-2-L-amino-6-oxoheptanedioate. Succinyl-CoA + 2,3,4,5-Tetrahydrodipicolinate + H2O <=> CoA + N-Succinyl-2-L-amino-6-oxoheptanedioate (R04365, EC 2.3.1.117). Catalysed by 2,3,4,5-tetrahydropyridine-2,6-dicarboxylate N-succinyltransferase: AFL94_11420.
(6) N-Succinyl-2-L-amino-6-oxoheptanedioate <=> N-Succinyl-LL-2,6-diaminoheptanedioate. N-Succinyl-LL-2,6-diaminoheptanedioate + 2-Oxoglutarate <=> N-Succinyl-2-L-amino-6-oxoheptanedioate + L-Glutamate (R04475, EC 2.6.1.17). Catalysed by acetylornithine/N-succinyldiaminopimelate aminotransferase: argD (AFL94_05410); N-succinyldiaminopimelate aminotransferase: AFL94_07335.
(7) N-Succinyl-LL-2,6-diaminoheptanedioate => LL-2,6-Diaminoheptanedioate. N-Succinyl-LL-2,6-diaminoheptanedioate + H2O <=> Succinate + LL-2,6-Diaminoheptanedioate (R02734, EC 3.5.1.18). Catalysed by succinyl-diaminopimelate desuccinylase: AFL94_11415.
(8) LL-2,6-Diaminoheptanedioate <=> meso-2,6-Diaminoheptanedioate (R02735, EC 5.1.1.7). Catalysed by diaminopimelate epimerase: AFL94_05240.
(9) meso-2,6-Diaminoheptanedioate => L-Lysine. meso-2,6-Diaminoheptanedioate <=> L-Lysine + CO2 (R00451, EC 4.1.1.20). Catalysed by diaminopimelate decarboxylase: AFL94_05930.

Further reactions
* N6-(L-1,3-Dicarboxypropyl)-L-lysine <=> L-Lysine. N6-(L-1,3-Dicarboxypropyl)-L-lysine + NAD+ + H2O <=> L-Lysine + 2-Oxoglutarate + NADH + H+ (R00715, EC 1.5.1.7). Catalysed by saccharopine dehydrogenase (NAD+, L-lysine forming): AFL94_02030.
* L-2-Amino-6-oxoheptanedioate <=> meso-2,6-Diaminoheptanedioate. meso-2,6-Diaminoheptanedioate + NADP+ + H2O <=> L-2-Amino-6-oxoheptanedioate + Ammonia + NADPH + H+ (R02755, EC 1.4.1.16). Catalysed by diaminopimelate dehydrogenase: AFL94_00705.
* meso-2,6-Diaminoheptanedioate => UDP-N-acetylmuramoyl-L-alanyl-gamma-D-glutamyl-meso-2,6-diaminopimelate. ATP + UDP-N-acetylmuramoyl-L-alanyl-D-glutamate + meso-2,6-Diaminoheptanedioate <=> ADP + Orthophosphate + UDP-N-acetylmuramoyl-L-alanyl-gamma-D-glutamyl-meso-2,6-diaminopimelate (R02788, EC 6.3.2.13). Catalysed by UDP-N-acetylmuramoyl-L-alanyl-D-glutamate--2,6-diaminopimelate ligase: AFL94_10910.
* UDP-N-acetylmuramoyl-L-alanyl-gamma-D-glutamyl-meso-2,6-diaminopimelate => UDP-N-acetylmuramoyl-L-alanyl-D-glutamyl-6-carboxy-L-lysyl-D-alanyl-D-alanine. ATP + UDP-N-acetylmuramoyl-L-alanyl-gamma-D-glutamyl-meso-2,6-diaminopimelate + D-Alanyl-D-alanine <=> ADP + Orthophosphate + UDP-N-acetylmuramoyl-L-alanyl-D-glutamyl-6-carboxy-L-lysyl-D-alanyl-D-alanine (R04617, EC 6.3.2.10). Catalysed by UDP-N-acetylmuramoyl-tripeptide--D-alanyl-D-alanine ligase: AFL94_10905.
* L-Homoserine <=> L-Aspartate 4-semialdehyde. L-Homoserine + NAD+ <=> L-Aspartate 4-semialdehyde + NADH + H+ (R01773, EC 1.1.1.3). Catalysed by homoserine dehydrogenase: AFL94_05935.
* L-Homoserine <=> L-Aspartate 4-semialdehyde. L-Homoserine + NADP+ <=> L-Aspartate 4-semialdehyde + NADPH + H+ (R01775, EC 1.1.1.3). Catalysed by homoserine dehydrogenase: AFL94_05935.

Name of this pathway: Lysine biosynthesis - Arthrobacter sp. 'calajunan' LS16
KEGG pathway arl00300
Class: Metabolism > Amino acid metabolism

Modules complete in this genome
* Lysine biosynthesis, DAP dehydrogenase pathway, aspartate => lysine (M00526)
* Lysine biosynthesis, succinyl-DAP pathway, aspartate => lysine (M00016)
